# Biosynthesis of nucleotide sugars - Enterobacter cloacae ECNIH5
KEGG pathway ecli01250
Organism: Enterobacter cloacae ECNIH5 (Prokaryotes > Bacteria > Enterobacteria > Enterobacter)
Projected from a reference pathway through KEGG orthologs, so not all of it need apply to this organism.
Class: Pathway map

## UDP-MurNAc biosynthesis, Fru-6P => UDP-MurNAc (module M00995, complete in this genome)
1) D-Fructose 6-phosphate => D-Glucosamine 6-phosphate. L-Glutamine + D-Fructose 6-phosphate <=> L-Glutamate + D-Glucosamine 6-phosphate (R00768, EC 2.6.1.16). Catalysed by glutamine---fructose-6-phosphate transaminase (isomerizing): ECNIH5_00135.
2) D-Glucosamine 6-phosphate => alpha-D-Glucosamine 1-phosphate. alpha-D-Glucosamine 1-phosphate <=> D-Glucosamine 6-phosphate (R02060, EC 5.4.2.10). Catalysed by phosphoglucosamine mutase: glmM (ECNIH5_19280).
3) alpha-D-Glucosamine 1-phosphate => N-Acetyl-alpha-D-glucosamine 1-phosphate. Acetyl-CoA + alpha-D-Glucosamine 1-phosphate <=> CoA + N-Acetyl-alpha-D-glucosamine 1-phosphate (R05332, EC 2.3.1.157). Catalysed by bifunctional UDP-N-acetylglucosamine pyrophosphorylase / glucosamine-1-phosphate N-acetyltransferase: glmU (ECNIH5_00130).
4) N-Acetyl-alpha-D-glucosamine 1-phosphate => UDP-N-acetyl-alpha-D-glucosamine. UTP + N-Acetyl-alpha-D-glucosamine 1-phosphate <=> Diphosphate + UDP-N-acetyl-alpha-D-glucosamine (R00416, EC 2.7.7.23). Catalysed by bifunctional UDP-N-acetylglucosamine pyrophosphorylase / glucosamine-1-phosphate N-acetyltransferase: glmU.
5) UDP-N-acetyl-alpha-D-glucosamine => UDP-N-acetyl-3-(1-carboxyvinyl)-D-glucosamine. Phosphoenolpyruvate + UDP-N-acetyl-alpha-D-glucosamine <=> UDP-N-acetyl-3-(1-carboxyvinyl)-D-glucosamine + Orthophosphate (R00660, EC 2.5.1.7). Catalysed by UDP-N-acetylglucosamine 1-carboxyvinyltransferase: ECNIH5_19355.
6) UDP-N-acetyl-3-(1-carboxyvinyl)-D-glucosamine => UDP-N-acetylmuramate. UDP-N-acetylmuramate + NAD+ <=> UDP-N-acetyl-3-(1-carboxyvinyl)-D-glucosamine + NADH + H+ (R03191, EC 1.3.1.98). Catalysed by UDP-N-acetylmuramate dehydrogenase: murB (ECNIH5_20980). Alternatively: UDP-N-acetylmuramate + NADP+ <=> UDP-N-acetyl-3-(1-carboxyvinyl)-D-glucosamine + NADPH + H+ (R03192, EC 1.3.1.98). Catalysed by UDP-N-acetylmuramate dehydrogenase: murB.

## ADP-LDmanHep biosynthesis, sedoheptulose-7P => ADP-LDmanHep (module M00064, complete in this genome)
1) Sedoheptulose 7-phosphate <=> D-glycero-beta-D-manno-Heptose 7-phosphate (R05645, EC 5.3.1.28). Catalysed by D-sedoheptulose 7-phosphate isomerase: gmhA (ECNIH5_04350).
2) D-glycero-beta-D-manno-Heptose 7-phosphate => D-glycero-beta-D-manno-Heptose 1,7-bisphosphate. ATP + D-glycero-beta-D-manno-Heptose 7-phosphate <=> ADP + D-glycero-beta-D-manno-Heptose 1,7-bisphosphate (R05646, EC 2.7.1.167). Catalysed by D-beta-D-heptose 7-phosphate kinase / D-beta-D-heptose 1-phosphate adenosyltransferase: ECNIH5_18630.
3) D-glycero-beta-D-manno-Heptose 1,7-bisphosphate => D-glycero-beta-D-manno-Heptose 1-phosphate. D-glycero-beta-D-manno-Heptose 1,7-bisphosphate + H2O <=> D-glycero-beta-D-manno-Heptose 1-phosphate + Orthophosphate (R05647, EC 3.1.3.82). Catalysed by D-glycero-D-manno-heptose 1,7-bisphosphate phosphatase: ECNIH5_04215.
4) D-glycero-beta-D-manno-Heptose 1-phosphate => ADP-D-glycero-beta-D-manno-heptose. ATP + D-glycero-beta-D-manno-Heptose 1-phosphate <=> Diphosphate + ADP-D-glycero-beta-D-manno-heptose (R05644, EC 2.7.7.70). Catalysed by D-beta-D-heptose 7-phosphate kinase / D-beta-D-heptose 1-phosphate adenosyltransferase: ECNIH5_18630.
5) ADP-D-glycero-beta-D-manno-heptose <=> ADP-L-glycero-beta-D-manno-heptose (R05176, EC 5.1.3.20). Catalysed by ADP-L-glycero-D-manno-heptose 6-epimerase: rfaD (ECNIH5_00885).

## CMP-KDO biosynthesis, ribulose-5P => CMP-KDO (module M00063, complete in this genome)
1) D-Ribulose 5-phosphate => D-Arabinose 5-phosphate. D-Arabinose 5-phosphate <=> D-Ribulose 5-phosphate (R01530, EC 5.3.1.13). Catalysed by arabinose-5-phosphate isomerase: ECNIH5_19395.
2) D-Arabinose 5-phosphate => 3-Deoxy-D-manno-octulosonate 8-phosphate. 3-Deoxy-D-manno-octulosonate 8-phosphate + Orthophosphate <=> Phosphoenolpyruvate + D-Arabinose 5-phosphate + H2O (R03254, EC 2.5.1.55). Catalysed by 2-dehydro-3-deoxyphosphooctonate aldolase (KDO 8-P synthase): ECNIH5_12080.
3) 3-Deoxy-D-manno-octulosonate 8-phosphate => 3-Deoxy-D-manno-octulosonate. 3-Deoxy-D-manno-octulosonate 8-phosphate + H2O <=> 3-Deoxy-D-manno-octulosonate + Orthophosphate (R03350, EC 3.1.3.45). Catalysed by 3-deoxy-D-manno-octulosonate 8-phosphate phosphatase (KDO 8-P phosphatase): ECNIH5_19400.
4) 3-Deoxy-D-manno-octulosonate => CMP-3-deoxy-D-manno-octulosonate. CTP + 3-Deoxy-D-manno-octulosonate <=> Diphosphate + CMP-3-deoxy-D-manno-octulosonate (R03351, EC 2.7.7.38). Catalysed by 3-deoxy-manno-octulosonate cytidylyltransferase (CMP-KDO synthetase): ECNIH5_07515.

## dTDP-L-Rha biosynthesis, Glc-1P => dTDP-L-Rha (module M00793, complete in this genome)
1) D-Glucose 1-phosphate => dTDP-glucose. dTTP + D-Glucose 1-phosphate <=> Diphosphate + dTDP-glucose (R02328, EC 2.7.7.24). Catalysed by glucose-1-phosphate thymidylyltransferase: ECNIH5_13965.
2) dTDP-glucose => dTDP-4-oxo-6-deoxy-D-glucose. dTDP-glucose <=> dTDP-4-oxo-6-deoxy-D-glucose + H2O (R06513, EC 4.2.1.46). Catalysed by dTDP-glucose 4,6-dehydratase: ECNIH5_13970.
3) dTDP-4-oxo-6-deoxy-D-glucose <=> dTDP-4-dehydro-beta-L-rhamnose (R06514, EC 5.1.3.13). Catalysed by dTDP-4-dehydrorhamnose 3,5-epimerase: ECNIH5_13955.
4) dTDP-4-dehydro-beta-L-rhamnose => dTDP-L-rhamnose. dTDP-L-rhamnose + NADP+ <=> dTDP-4-dehydro-beta-L-rhamnose + NADPH + H+ (R02777, EC 1.1.1.133). Catalysed by dTDP-4-dehydrorhamnose reductase: ECNIH5_13960.

## dTDP-D-Fuc4NAc biosynthesis, Glc-1P => dTDP-D-Fuc4NAc (module M01025, complete in this genome)
1) D-Glucose 1-phosphate => dTDP-glucose. Reaction R02328 (ECNIH5_13965), as in step 1 of module M00793.
2) dTDP-glucose => dTDP-4-oxo-6-deoxy-D-glucose. Reaction R06513 (ECNIH5_13970), as in step 2 of module M00793.
3) dTDP-4-oxo-6-deoxy-D-glucose => dTDP-4-amino-4,6-dideoxy-D-galactose. dTDP-4-amino-4,6-dideoxy-D-galactose + 2-Oxoglutarate <=> dTDP-4-oxo-6-deoxy-D-glucose + L-Glutamate (R04438, EC 2.6.1.59). Catalysed by dTDP-4-amino-4,6-dideoxygalactose transaminase: ECNIH5_01010.
4) dTDP-4-amino-4,6-dideoxy-D-galactose => dTDP-4-acetamido-4,6-dideoxy-alpha-D-galactose. Acetyl-CoA + dTDP-4-amino-4,6-dideoxy-D-galactose <=> CoA + dTDP-4-acetamido-4,6-dideoxy-alpha-D-galactose (R10142, EC 2.3.1.210). Catalysed by dTDP-4-amino-4,6-dideoxy-D-galactose acyltransferase: ECNIH5_01005.

## UDP-Glc biosynthesis, Glc => UDP-Glc (module M00549, complete in this genome)
1) alpha-D-Glucose => alpha-D-Glucose 6-phosphate. ATP + alpha-D-Glucose <=> ADP + alpha-D-Glucose 6-phosphate (R01786, EC 2.7.1.2). Catalysed by glucokinase: glk (ECNIH5_15265).
2) alpha-D-Glucose 6-phosphate => D-Glucose 1-phosphate. D-Glucose 1-phosphate <=> alpha-D-Glucose 6-phosphate (R00959, EC 5.4.2.2). Catalysed by phosphoglucomutase: ECNIH5_06275.
3) D-Glucose 1-phosphate => UDP-glucose. UTP + D-Glucose 1-phosphate <=> Diphosphate + UDP-glucose (R00289, EC 2.7.7.9). Catalysed by UTP--glucose-1-phosphate uridylyltransferase: ECNIH5_11945, ECNIH5_14025.

## GDP-Man biosynthesis, Fru-6P => GDP-Man (module M01000, complete in this genome)
1) D-Fructose 6-phosphate <=> D-Mannose 6-phosphate. D-Mannose 6-phosphate <=> D-Fructose 6-phosphate (R00772, EC 5.3.1.8). Catalysed by mannose-6-phosphate isomerase: ECNIH5_09535.
2) D-Mannose 6-phosphate <=> D-Mannose 1-phosphate (R01818, EC 5.4.2.8). Catalysed by phosphomannomutase: ECNIH5_14015, ECNIH5_14055.
3) D-Mannose 1-phosphate => GDP-mannose. GTP + D-Mannose 1-phosphate <=> Diphosphate + GDP-mannose (R00885, EC 2.7.7.13). Catalysed by mannose-1-phosphate guanylyltransferase: cpsB (ECNIH5_14020), cpsB (ECNIH5_14060).

## UDP-Gal biosynthesis, Gal => UDP-Gal (module M00554, complete in this genome)
1) alpha-D-Galactose => alpha-D-Galactose 1-phosphate. ATP + alpha-D-Galactose <=> ADP + alpha-D-Galactose 1-phosphate (R01092, EC 2.7.1.6). Catalysed by galactokinase: ECNIH5_06530.
2) alpha-D-Galactose 1-phosphate => UDP-alpha-D-galactose. UDP-glucose + alpha-D-Galactose 1-phosphate <=> D-Glucose 1-phosphate + UDP-alpha-D-galactose (R00955, EC 2.7.7.12). Catalysed by UDPglucose--hexose-1-phosphate uridylyltransferase: ECNIH5_06535.

## GDP-L-Fuc biosynthesis, GDP-Man => GDP-L-Fuc (module M01016, complete in this genome)
1) GDP-mannose => GDP-4-dehydro-6-deoxy-D-mannose. GDP-mannose <=> GDP-4-dehydro-6-deoxy-D-mannose + H2O (R00888, EC 4.2.1.47). Catalysed by GDPmannose 4,6-dehydratase: ECNIH5_14080.
2) GDP-4-dehydro-6-deoxy-D-mannose => GDP-L-fucose. GDP-L-fucose + NADP+ <=> GDP-4-dehydro-6-deoxy-D-mannose + NADPH + H+ (R05692, EC 1.1.1.271). Catalysed by GDP-L-fucose synthase: ECNIH5_14075.

## UDP-GlcA/GalA biosynthesis, UDP-Glc => UDP-GlcA => UDP-GalA (module M00999, complete in this genome)
1) UDP-glucose => UDP-glucuronate. UDP-glucose + H2O + 2 NAD+ <=> UDP-glucuronate + 2 NADH + 2 H+ (R00286, EC 1.1.1.22). Catalysed by UDPglucose 6-dehydrogenase: ECNIH5_13945.
2) UDP-glucuronate <=> UDP-D-galacturonate (R01385, EC 5.1.3.6). Catalysed by UDP-glucuronate 4-epimerase: ECNIH5_13940.

## UDP-ManNAcA biosynthesis, UDP-GlcNAc => UDP-ManNAcA (module M01014, complete in this genome)
1) UDP-N-acetyl-alpha-D-glucosamine <=> UDP-N-acetyl-D-mannosamine (R00420, EC 5.1.3.14). Catalysed by UDP-N-acetylglucosamine 2-epimerase (non-hydrolysing): ECNIH5_00995.
2) UDP-N-acetyl-D-mannosamine => UDP-N-acetyl-D-mannosaminouronate. UDP-N-acetyl-D-mannosamine + 2 NAD+ + H2O <=> UDP-N-acetyl-D-mannosaminouronate + 2 NADH + 2 H+ (R03317, EC 1.1.1.336). Catalysed by UDP-N-acetyl-D-mannosaminuronic acid dehydrogenase: wecC (ECNIH5_01000).

## GDP-DDmanHep biosynthesis, sedoheptulose-7P => GDP-DDmanHep (module M01028, partly present)
1) Sedoheptulose 7-phosphate <=> D-glycero-alpha-D-manno-Heptose 7-phosphate (R09769, EC 5.3.1.28). Catalysed by D-sedoheptulose 7-phosphate isomerase: gmhA.
2) D-glycero-alpha-D-manno-Heptose 7-phosphate => D-glycero-alpha-D-manno-Heptose 1,7-bisphosphate. Reaction R09770. No gene is listed for this step.
3) D-glycero-alpha-D-manno-Heptose 1,7-bisphosphate => D-glycero-alpha-D-manno-Heptose 1-phosphate. D-glycero-alpha-D-manno-Heptose 1,7-bisphosphate + H2O <=> D-glycero-alpha-D-manno-Heptose 1-phosphate + Orthophosphate (R09771, EC 3.1.3.83). Catalysed by D-glycero-D-manno-heptose 1,7-bisphosphate phosphatase: ECNIH5_04215.
4) D-glycero-alpha-D-manno-Heptose 1-phosphate => GDP-D-glycero-alpha-D-manno-heptose. Reaction R09772. No gene is listed for this step.

## Further reactions
* 1,6-Anhydro-N-acetyl-beta-muramate => N-Acetylmuramic acid 6-phosphate. ATP + 1,6-Anhydro-N-acetyl-beta-muramate + H2O <=> ADP + N-Acetylmuramic acid 6-phosphate (R12755, EC 2.7.1.170). Catalysed by anhydro-N-acetylmuramic acid kinase: anmK (ECNIH5_09415).
* UDP-glucose <=> UDP-alpha-D-galactose (R00291, EC 5.1.3.2). Catalysed by UDP-glucose 4-epimerase: ECNIH5_06540.
* D-Glucose 1-phosphate => ADP-glucose. ATP + D-Glucose 1-phosphate <=> Diphosphate + ADP-glucose (R00948, EC 2.7.7.27). Catalysed by glucose-1-phosphate adenylyltransferase: glgC (ECNIH5_20455).
* alpha-D-Glucose 6-phosphate <=> D-Fructose 6-phosphate (R13199, EC 5.3.1.9). Catalysed by glucose-6-phosphate isomerase: pgi (ECNIH5_01605).
* D-Fructose => D-Fructose 6-phosphate. ATP + D-Fructose <=> ADP + D-Fructose 6-phosphate (R00760, EC 2.7.1.4). Catalysed by fructokinase: ECNIH5_04755, ECNIH5_10940.

## Modules complete in this genome
* CMP-KDO biosynthesis, ribulose-5P => CMP-KDO (M00063)
* ADP-LDmanHep biosynthesis, sedoheptulose-7P => ADP-LDmanHep (M00064)
* UDP-Glc biosynthesis, Glc => UDP-Glc (M00549)
* UDP-Gal biosynthesis, Gal => UDP-Gal (M00554)
* dTDP-L-Rha biosynthesis, Glc-1P => dTDP-L-Rha (M00793)
* UDP-GlcNAc biosynthesis, prokaryotes, Fru-6P => UDP-GlcNAc (M00909)
* UDP-MurNAc biosynthesis, Fru-6P => UDP-MurNAc (M00995)
* GDP-L-Fuc biosynthesis, GDP-Man => GDP-L-Fuc (M01016)
* UDP-GlcA/GalA biosynthesis, UDP-Glc => UDP-GlcA => UDP-GalA (M00999)
* UDP-ManNAcA biosynthesis, UDP-GlcNAc => UDP-ManNAcA (M01014)
* dTDP-D-Fuc4NAc biosynthesis, Glc-1P => dTDP-D-Fuc4NAc (M01025)
* GDP-Man biosynthesis, Fru-6P => GDP-Man (M01000)
